Achromobacter xylosoxidans PCF1_G1423 (cristalzucsd/Achromobacter_xylosoxidans): Metabolite Repair
Organism: Achromobacter xylosoxidans
8 reactions and 2 genes.
The model file names no subsystems; reactions are grouped by the subsystem or pathway that their identifiers have in BiGG, VMH, KEGG or MetaCyc, so a group may be only a fragment of its pathway.

reaction | equation | compartment | EC | gene rule | PMID
NADH hydratase | H2O + NADH → (R)-NADHX | cytoplasm | - | fig|222.448.peg.3235 | -
NADHX epimerase | Adenosine 5'-(3-{5-[(2S)-5-carbamoyl-2-hydroxy-3,4-dihydropyridin-1-yl]-5-deoxy-?-D-ribofuranosyl} dihydrogen diphosphate) ⇌ (R)-NADHX | cytoplasm | - | fig|222.448.peg.5034 | -
NADPH hydratase | H2O + NADPH → (R)-NADPHX | cytoplasm | - | fig|222.448.peg.3235 | -
NADPHX epimerase | (R)-NADPHX ⇌ (S)-NADPHX | cytoplasm | - | fig|222.448.peg.5034 | -
NADPHX dehydratase | ADP + (S)-NADPHX → H+ + Phosphate + NADPH + AMP | cytoplasm | - | fig|222.448.peg.5034 | -
NADPH hydratase | H2O + NADPH → (S)-NADPHX | cytoplasm | - | fig|222.448.peg.3235 | -
NADH hydratase | H2O + NADH → Adenosine 5'-(3-{5-[(2S)-5-carbamoyl-2-hydroxy-3,4-dihydropyridin-1-yl]-5-deoxy-?-D-ribofuranosyl} dihydrogen diphosphate) | cytoplasm | - | fig|222.448.peg.3235 | -
NADHX dehydratase | ADP + Adenosine 5'-(3-{5-[(2S)-5-carbamoyl-2-hydroxy-3,4-dihydropyridin-1-yl]-5-deoxy-?-D-ribofuranosyl} dihydrogen diphosphate) → H+ + Phosphate + NADH + AMP | cytoplasm | - | fig|222.448.peg.5034 | -

Genes: fig|222.448.peg.5034, fig|222.448.peg.3235